One subsystem of SRR9275181.asm1 (Gibbons-Lab/2021_microbiome_course_data), a genome-scale metabolic model of an organism or community that the file does not name: 4 reactions and 2 genes.
The model file names no subsystems; reactions are grouped by the subsystem or pathway that their identifiers have in BiGG, VMH, KEGG or MetaCyc, so a group may be only a fragment of its pathway.

reaction | equation | compartment | EC | gene rule | PMID
Dehydroglycine Hydratase | Dehydroglycine + H2O + H+ => Glyoxylate + Ammonium | cytosol | - | none (spontaneous) | -
Glycolate dehydrogenase (NAD) | Glyoxylate + H+ + Nicotinamide adenine dinucleotide - reduced => Glycolate + Nicotinamide adenine dinucleotide | cytosol | 1.1.1.26, 1.1.1.29, 1.1.1.79 | k141_1243_246 | -
Glycolate dehydrogenase (NADP) | Glyoxylate + H+ + Nicotinamide adenine dinucleotide phosphate - reduced => Glycolate + Nicotinamide adenine dinucleotide phosphate | cytosol | 1.1.1.79 | k141_1243_246 | -
Glycerate kinase | ATP + (R)-Glycerate => 3-Phospho-D-glycerate + ADP + H+ | cytosol | 2.7.1.31 | k141_1243_314 | -

Genes: k141_1243_314, k141_1243_246

Subsystem: Glyoxylate Metabolism